Nostoc-punctiforme (paromita98/RECONSTRUCTION-OF-GENOME-SCALE-METABOLIC-MODEL), a genome-scale metabolic model of Nostoc punctiforme: subsystems with one or two reactions (part 1 of 5)

- O2 + 2 2-Nitropropane -> 2 H+ + 2 Nitrite + 2 Acetone in the cytosol. 2-Nitropropane:oxygen 2-oxidoreductase (EC 1.13.12.16, 1.13.11.32), encoded by NC_010628_1_1560394_1558826 or NC_010628_1_61536_59965.
Subsystem: alkylnitronates degradation

- O2 + 2 Catechol -> 2 H2O + 2 1,2-Benzoquinone in the cytosol. catechol:oxygen oxidoreductase (EC 1.14.18.1, 1.14.17.2), no gene assigned.
- O2 + L-Tyrosine -> H2O + Dopaquinone in the cytosol. L-Tyrosine,L-dopa:oxygen oxidoreductase (EC 1.14.18.1, 1.14.17.2), no gene assigned.
Subsystem: o-diquinones biosynthesis

- 4 H+ + O2 + 4 Cytochrome c2+ -> 2 H2O + 4 Cytochrome c3+ in the cytosol. Ferrocytochrome-c:oxygen oxidoreductase (EC 1.9.3.1), encoded by (NC_010628_1_2200826_2199153 or NC_010628_1_423077_424759 or NC_010628_1_4443462_4441804 or NC_010628_1_6835194_6836933) and (NC_010628_1_421932_422918 or NC_010628_1_6834041_6835123) and (NC_010628_1_4441576_4440992 or NC_010628_1_6837212_6837706).
Subsystem: arsenite oxidation I (respiratory)

- 4 H+ + O2 + 4 Cytochrome c2+ -> 2 H2O + 4 Cytochrome c3+ in the cytosol. Ferrocytochrome-c:oxygen oxidoreductase (EC 1.9.3.1), encoded by (NC_010628_1_2200826_2199153 or NC_010628_1_423077_424759 or NC_010628_1_4443462_4441804 or NC_010628_1_6835194_6836933) and (NC_010628_1_421932_422918 or NC_010628_1_6834041_6835123) and (NC_010628_1_4441576_4440992 or NC_010628_1_6837212_6837706).
Subsystem: arsenite to oxygen electron transfer (via azurin)

- H2O + 4 Porphobilinogen -> 4 NH3 + Hydroxymethylbilane in the cytosol. porphobilinogen:(4-[2-carboxyethyl]-3-[carboxymethyl]pyrrol-2-yl)methyltransferase (hydrolysing) (EC 2.5.1.61, 4.3.1.8), encoded by NC_010628_1_4794123_4795037.
Subsystem: dipyrromethane cofactor biosynthesis

- H2O + ATP -> Phosphate + H+ + ADP in the cytosol. ATP phosphohydrolase (protein-secreting) (EC 7.1.2.2, 3.6.3.14), encoded by NC_010628_1_6021004_6022416 or NC_010628_1_1018547_1017063 or NC_010628_1_1054038_1054808 or NC_010628_1_3393482_3395239 or NC_010628_1_5156627_5155875 or NC_010628_1_5157981_5157202 or NC_010628_1_5203487_5204953 or NC_010628_1_5897010_5896237 or NC_010628_1_5921356_5920196 or NC_010628_1_6645883_6647358 or NC_010628_1_6647780_6649246 or NC_010628_1_7094219_7092741 or NC_010628_1_7277148_7278608 or NC_010628_1_8145665_8144184.
Subsystem: PWY2B4Q-9

- H2O + ATP -> Phosphate + H+ + ADP in the cytosol. ATP phosphohydrolase (protein-secreting) (EC 7.1.2.2, 3.6.3.14), encoded by NC_010628_1_6021004_6022416 or NC_010628_1_1018547_1017063 or NC_010628_1_1054038_1054808 or NC_010628_1_3393482_3395239 or NC_010628_1_5156627_5155875 or NC_010628_1_5157981_5157202 or NC_010628_1_5203487_5204953 or NC_010628_1_5897010_5896237 or NC_010628_1_5921356_5920196 or NC_010628_1_6645883_6647358 or NC_010628_1_6647780_6649246 or NC_010628_1_7094219_7092741 or NC_010628_1_7277148_7278608 or NC_010628_1_8145665_8144184.
- H2O [cytosol] + ATP [cytosol] + fe3 [extracellular space] -> Phosphate [cytosol] + H+ [cytosol] + ADP [cytosol] + fe3 [cytosol]. ATP phosphohydrolase (ferric-ion-transporting) (EC 3.6.3.30, 7.2.2.e), encoded by NC_010628_1_1769438_1766838 or NC_010628_1_3393806_3395197 or NC_010628_1_3432233_3430503 or NC_010628_1_459168_458101 or NC_010628_1_4686946_4685978 or NC_010628_1_5538907_5537783 or NC_010628_1_5921356_5920196 or NC_010628_1_6101424_6102413 or NC_010628_1_6645766_6647418.
Subsystem: arsenate detoxification III (mycothiol)

- H2O + ATP -> Phosphate + H+ + ADP in the cytosol. ATP phosphohydrolase (protein-secreting) (EC 7.1.2.2, 3.6.3.14), encoded by NC_010628_1_6021004_6022416 or NC_010628_1_1018547_1017063 or NC_010628_1_1054038_1054808 or NC_010628_1_3393482_3395239 or NC_010628_1_5156627_5155875 or NC_010628_1_5157981_5157202 or NC_010628_1_5203487_5204953 or NC_010628_1_5897010_5896237 or NC_010628_1_5921356_5920196 or NC_010628_1_6645883_6647358 or NC_010628_1_6647780_6649246 or NC_010628_1_7094219_7092741 or NC_010628_1_7277148_7278608 or NC_010628_1_8145665_8144184.
- H2O [cytosol] + ATP [cytosol] + Puromycin [cytosol] -> Phosphate [cytosol] + H+ [cytosol] + ADP [cytosol] + Puromycin [extracellular space]. xenobiotic-transporting ATPase (EC 7.6.2.2, 3.6.3.44), encoded by NC_010628_1_1018547_1017063 or NC_010628_1_3393482_3395239 or NC_010628_1_5203487_5204953 or NC_010628_1_6645883_6647358 or NC_010628_1_6647780_6649246 or NC_010628_1_7094219_7092741 or NC_010628_1_7277148_7278608 or NC_010628_1_8145665_8144184.
Subsystem: oleandomycin activation/inactivation

- H2O + ATP -> Phosphate + H+ + ADP in the cytosol. ATP phosphohydrolase (protein-secreting) (EC 7.1.2.2, 3.6.3.14), encoded by NC_010628_1_6021004_6022416 or NC_010628_1_1018547_1017063 or NC_010628_1_1054038_1054808 or NC_010628_1_3393482_3395239 or NC_010628_1_5156627_5155875 or NC_010628_1_5157981_5157202 or NC_010628_1_5203487_5204953 or NC_010628_1_5897010_5896237 or NC_010628_1_5921356_5920196 or NC_010628_1_6645883_6647358 or NC_010628_1_6647780_6649246 or NC_010628_1_7094219_7092741 or NC_010628_1_7277148_7278608 or NC_010628_1_8145665_8144184.
- H2O [cytosol] + ATP [cytosol] + fe3 [extracellular space] -> Phosphate [cytosol] + H+ [cytosol] + ADP [cytosol] + fe3 [cytosol]. ATP phosphohydrolase (ferric-ion-transporting) (EC 3.6.3.30, 7.2.2.e), encoded by NC_010628_1_1769438_1766838 or NC_010628_1_3393806_3395197 or NC_010628_1_3432233_3430503 or NC_010628_1_459168_458101 or NC_010628_1_4686946_4685978 or NC_010628_1_5538907_5537783 or NC_010628_1_5921356_5920196 or NC_010628_1_6101424_6102413 or NC_010628_1_6645766_6647418.
Subsystem: arsenate detoxification II

- H2O + ATP -> Phosphate + H+ + ADP in the cytosol. ATP phosphohydrolase (protein-secreting) (EC 7.1.2.2, 3.6.3.14), encoded by NC_010628_1_6021004_6022416 or NC_010628_1_1018547_1017063 or NC_010628_1_1054038_1054808 or NC_010628_1_3393482_3395239 or NC_010628_1_5156627_5155875 or NC_010628_1_5157981_5157202 or NC_010628_1_5203487_5204953 or NC_010628_1_5897010_5896237 or NC_010628_1_5921356_5920196 or NC_010628_1_6645883_6647358 or NC_010628_1_6647780_6649246 or NC_010628_1_7094219_7092741 or NC_010628_1_7277148_7278608 or NC_010628_1_8145665_8144184.
- H2O [cytosol] + ATP [cytosol] + fe3 [extracellular space] -> Phosphate [cytosol] + H+ [cytosol] + ADP [cytosol] + fe3 [cytosol]. ATP phosphohydrolase (ferric-ion-transporting) (EC 3.6.3.30, 7.2.2.e), encoded by NC_010628_1_1769438_1766838 or NC_010628_1_3393806_3395197 or NC_010628_1_3432233_3430503 or NC_010628_1_459168_458101 or NC_010628_1_4686946_4685978 or NC_010628_1_5538907_5537783 or NC_010628_1_5921356_5920196 or NC_010628_1_6101424_6102413 or NC_010628_1_6645766_6647418.
Subsystem: roxarsone degradation I

- H2O + ATP -> Phosphate + H+ + ADP in the cytosol. ATP phosphohydrolase (protein-secreting) (EC 7.1.2.2, 3.6.3.14), encoded by NC_010628_1_6021004_6022416 or NC_010628_1_1018547_1017063 or NC_010628_1_1054038_1054808 or NC_010628_1_3393482_3395239 or NC_010628_1_5156627_5155875 or NC_010628_1_5157981_5157202 or NC_010628_1_5203487_5204953 or NC_010628_1_5897010_5896237 or NC_010628_1_5921356_5920196 or NC_010628_1_6645883_6647358 or NC_010628_1_6647780_6649246 or NC_010628_1_7094219_7092741 or NC_010628_1_7277148_7278608 or NC_010628_1_8145665_8144184.
Subsystem: PWY-8421

- H2O + ATP -> Phosphate + H+ + ADP in the cytosol. ATP phosphohydrolase (protein-secreting) (EC 7.1.2.2, 3.6.3.14), encoded by NC_010628_1_6021004_6022416 or NC_010628_1_1018547_1017063 or NC_010628_1_1054038_1054808 or NC_010628_1_3393482_3395239 or NC_010628_1_5156627_5155875 or NC_010628_1_5157981_5157202 or NC_010628_1_5203487_5204953 or NC_010628_1_5897010_5896237 or NC_010628_1_5921356_5920196 or NC_010628_1_6645883_6647358 or NC_010628_1_6647780_6649246 or NC_010628_1_7094219_7092741 or NC_010628_1_7277148_7278608 or NC_010628_1_8145665_8144184.
Subsystem: PWY-8422

- H2O + ATP -> Phosphate + H+ + ADP in the cytosol. ATP phosphohydrolase (protein-secreting) (EC 7.1.2.2, 3.6.3.14), encoded by NC_010628_1_6021004_6022416 or NC_010628_1_1018547_1017063 or NC_010628_1_1054038_1054808 or NC_010628_1_3393482_3395239 or NC_010628_1_5156627_5155875 or NC_010628_1_5157981_5157202 or NC_010628_1_5203487_5204953 or NC_010628_1_5897010_5896237 or NC_010628_1_5921356_5920196 or NC_010628_1_6645883_6647358 or NC_010628_1_6647780_6649246 or NC_010628_1_7094219_7092741 or NC_010628_1_7277148_7278608 or NC_010628_1_8145665_8144184.
Subsystem: PWY-8423

- H2O + ATP -> Phosphate + H+ + ADP in the cytosol. ATP phosphohydrolase (protein-secreting) (EC 7.1.2.2, 3.6.3.14), encoded by NC_010628_1_6021004_6022416 or NC_010628_1_1018547_1017063 or NC_010628_1_1054038_1054808 or NC_010628_1_3393482_3395239 or NC_010628_1_5156627_5155875 or NC_010628_1_5157981_5157202 or NC_010628_1_5203487_5204953 or NC_010628_1_5897010_5896237 or NC_010628_1_5921356_5920196 or NC_010628_1_6645883_6647358 or NC_010628_1_6647780_6649246 or NC_010628_1_7094219_7092741 or NC_010628_1_7277148_7278608 or NC_010628_1_8145665_8144184.
- H2O [cytosol] + ATP [cytosol] + Phosphate [extracellular space] -> 2 Phosphate [cytosol] + H+ [cytosol] + ADP [cytosol]. phosphate-transporting ATPase (EC 7.3.2.1, 3.6.3.27), encoded by NC_010628_1_1054038_1054808 or NC_010628_1_5156627_5155875 or NC_010628_1_5157981_5157202 or NC_010628_1_544616_543609 or NC_010628_1_5897010_5896237 or NC_010628_1_7336655_7335300.
Subsystem: PI-ABC-TRANS

- H2O + ATP -> Phosphate + H+ + ADP in the cytosol. ATP phosphohydrolase (protein-secreting) (EC 7.1.2.2, 3.6.3.14), encoded by NC_010628_1_6021004_6022416 or NC_010628_1_1018547_1017063 or NC_010628_1_1054038_1054808 or NC_010628_1_3393482_3395239 or NC_010628_1_5156627_5155875 or NC_010628_1_5157981_5157202 or NC_010628_1_5203487_5204953 or NC_010628_1_5897010_5896237 or NC_010628_1_5921356_5920196 or NC_010628_1_6645883_6647358 or NC_010628_1_6647780_6649246 or NC_010628_1_7094219_7092741 or NC_010628_1_7277148_7278608 or NC_010628_1_8145665_8144184.
- Phosphate [cytosol] + H+ [cytosol] + ADP [cytosol] + 4 Na+ [extracellular space] -> H2O [cytosol] + ATP [cytosol] + 4 Na+ [cytosol]. Na+ F1FO ATP synthase (EC 7.2.2.1, 3.6.3.15), encoded by NC_010628_1_5496355_5494934 and NC_010628_1_6020998_6022509.
Subsystem: NA-F0F1ATPSYN

- NADH + 2 fe3 -> H+ + NAD + 2 Fe2+ in the cytosol. Fe2+:NAD+ oxidoreductase (EC 1.16.1.7), no gene assigned.
Subsystem: iron reduction and absorption

- NAD + 2 L-Glutamate <-> H+ + NADH + 2-Oxoglutarate + L-Glutamine in the cytosol. L-glutamate:NAD+ oxidoreductase (transaminating) (EC 1.4.1.14), encoded by NC_010628_1_4894020_4889416.
Subsystem: L-glutamate biosynthesis IV

- NAD + 2 GSH <-> H+ + NADH + Oxidized glutathione in the cytosol. glutathione:NAD+ oxidoreductase (EC 1.8.1.7, 1.6.4.2), encoded by NC_010628_1_1066191_1064818 or NC_010628_1_1091725_1093065.
- 2 GSH + NADP <-> H+ + Oxidized glutathione + NADPH in the cytosol. glutathione:NADP+ oxidoreductase (EC 1.8.1.7, 1.6.4.2), encoded by NC_010628_1_1066191_1064818 or NC_010628_1_1091725_1093065.
Subsystem: glutathione-peroxide redox reactions

- H2O + 2 H+ + Urea -> CO2 + 2 NH3 in the cytosol. Urea amidohydrolase (EC 3.5.1.5), encoded by NC_010628_1_966586_967203 or NC_010628_1_967279_968991.
Subsystem: urea degradation II

- H+ + H2CO3 <-> H2O + CO2 in the cytosol. carbonate hydro-lyase (carbon-dioxide-forming) (EC 4.2.1.1), encoded by NC_010628_1_4848748_4847252 and NC_010628_1_6156274_6157455 and NC_010628_1_6850751_6850233 and NC_010628_1_6851448_6850861 and NC_010628_1_6939823_6939242.
- 2 H+ + Carbamate <-> CO2 + NH3 in the cytosol. carbamate hydro-lyase (EC 3.5.1.110), no gene assigned.
Subsystem: cyanate degradation

- H+ + H2CO3 <-> H2O + CO2 in the cytosol. carbonate hydro-lyase (carbon-dioxide-forming) (EC 4.2.1.1), encoded by NC_010628_1_4848748_4847252 and NC_010628_1_6156274_6157455 and NC_010628_1_6850751_6850233 and NC_010628_1_6851448_6850861 and NC_010628_1_6939823_6939242.
- H2O + CO2 + Phosphoenolpyruvate -> Phosphate + H+ + Oxaloacetate in the cytosol. phosphate:oxaloacetate carboxy-lyase (adding phosphate;phosphoenolpyruvate-forming) (EC 4.1.1.31), encoded by NC_010628_1_6741841_6744951.
Subsystem: CO2 fixation into oxaloacetate (anaplerotic)

- ATP + Nicotinamide ribonucleotide <-> PPi + NAD in the cytosol. ATP:nicotinamide-nucleotide adenylyltransferase (EC 2.7.7.18), no gene assigned.
- ATP + Nicotinate ribonucleotide <-> PPi + Deamido-NAD in the cytosol. ATP:nicotinamide-nucleotide adenylyltransferase (EC 2.7.7.18), no gene assigned.
Subsystem: NAD biosynthesis III (from nicotinamide)

- ATP + Nicotinamide ribonucleotide <-> PPi + NAD in the cytosol. ATP:nicotinamide-nucleotide adenylyltransferase (EC 2.7.7.18), no gene assigned.
- ATP + Nicotinate ribonucleotide <-> PPi + Deamido-NAD in the cytosol. ATP:nicotinamide-nucleotide adenylyltransferase (EC 2.7.7.18), no gene assigned.
Subsystem: NAD salvage pathway IV (from nicotinamide riboside)

- H2O + CO2 + NH3 + 2 ATP -> Phosphate + 3 H+ + 2 ADP + Carbamoylphosphate in the cytosol. Carbon-dioxide:ammonia ligase (ADP-forming,carbamate-phosphorylating) (EC 6.3.4.16, 2.7.2.5), encoded by NC_010628_1_7167618_7164373.
Subsystem: guadinomine B biosynthesis

- Riboflavin + ATP -> H+ + ADP + FMN in the cytosol. ATP:riboflavin 5'-phosphotransferase (EC 2.7.1.26), encoded by NC_010628_1_1114615_1115487.
- ATP + FMN <-> PPi + FAD in the cytosol. ATP:FMN adenylyltransferase (EC 2.7.7.2), encoded by NC_010628_1_1114615_1115487.
Subsystem: flavin biosynthesis IV (mammalian)

- H2O + ATP + L-Methionine -> PPi + Phosphate + H+ + S-Adenosyl-L-methionine in the cytosol. ATP:L-methionine S-adenosyltransferase (EC 2.5.1.6, 2.4.2.13), encoded by NC_010628_1_3412992_3414215.
- H2O + ATP + Selenomethionine -> PPi + Phosphate + H+ + Se-Adenosylselenomethionine in the cytosol. ATP:L-selenomethione S-adenosyltransferase (EC 2.5.1.6, 2.4.2.13), encoded by NC_010628_1_3412992_3414215.
Subsystem: L-methionine degradation I (to L-homocysteine)

- H2O + ATP + L-Methionine -> PPi + Phosphate + H+ + S-Adenosyl-L-methionine in the cytosol. ATP:L-methionine S-adenosyltransferase (EC 2.5.1.6, 2.4.2.13), encoded by NC_010628_1_3412992_3414215.
- H2O + ATP + Selenomethionine -> PPi + Phosphate + H+ + Se-Adenosylselenomethionine in the cytosol. ATP:L-selenomethione S-adenosyltransferase (EC 2.5.1.6, 2.4.2.13), encoded by NC_010628_1_3412992_3414215.
Subsystem: 2'-deoxymugineic acid phytosiderophore biosynthesis

- H2O + ATP + L-Methionine -> PPi + Phosphate + H+ + S-Adenosyl-L-methionine in the cytosol. ATP:L-methionine S-adenosyltransferase (EC 2.5.1.6, 2.4.2.13), encoded by NC_010628_1_3412992_3414215.
- H2O + ATP + Selenomethionine -> PPi + Phosphate + H+ + Se-Adenosylselenomethionine in the cytosol. ATP:L-selenomethione S-adenosyltransferase (EC 2.5.1.6, 2.4.2.13), encoded by NC_010628_1_3412992_3414215.
Subsystem: S-adenosyl-L-methionine biosynthesis

- H2O + NAD + 2-Oxopropanal -> 2 H+ + Pyruvate + NADH in the cytosol. Pyruvaldehyde:NAD+ oxidoreductase (EC 1.2.1.22), encoded by NC_010628_1_1438427_1439863 or NC_010628_1_6551287_6552795.
- H2O + NAD + L-Lactaldehyde -> 2 H+ + NADH + L-Lactate in the cytosol. (S)-lactaldehyde:NAD+ oxidoreductase (EC 1.2.1.21), encoded by NC_010628_1_1438427_1439863 or NC_010628_1_6551287_6552795.
Subsystem: L-lactaldehyde degradation (aerobic)

- H2O + NAD + 2-Oxopropanal -> 2 H+ + Pyruvate + NADH in the cytosol. Pyruvaldehyde:NAD+ oxidoreductase (EC 1.2.1.22), encoded by NC_010628_1_1438427_1439863 or NC_010628_1_6551287_6552795.
- H2O + NAD + D-Lactaldehyde -> 2 H+ + NADH + D-Lactate in the cytosol. (R)-Lactaldehyde:NAD+ 2-oxidoreductase (EC 1.2.1.47), encoded by NC_010628_1_1438448_1439881 or NC_010628_1_5750450_5749086.
Subsystem: methylglyoxal degradation VII

- NAD + L-Malate -> CO2 + Pyruvate + NADH in the cytosol. (S)-malate:NAD+ oxidoreductase (decarboxylating) (EC 1.1.1.38), encoded by NC_010628_1_1214588_1215763.
- H+ + Oxaloacetate -> CO2 + Pyruvate in the cytosol. oxaloacetate carboxy-lyase (pyruvate-forming) (EC 1.1.1.38), encoded by NC_010628_1_1214588_1215763.
Subsystem: L-malate degradation II

- NAD + D-Malate -> CO2 + Pyruvate + NADH in the cytosol. (R)-Malate:NAD+ oxidoreductase (decarboxylating) (EC 1.1.1.83), no gene assigned.
Subsystem: D-malate degradation

- NAD + D-Malate -> CO2 + Pyruvate + NADH in the cytosol. (R)-Malate:NAD+ oxidoreductase (decarboxylating) (EC 1.1.1.83), no gene assigned.
- D-Malate <-> H2O + Maleate in the cytosol. (R)-Malate hydro-lyase (EC 4.2.1.31), encoded by NC_010628_1_3053086_3054783.
Subsystem: gentisate degradation II

- H+ + Oxaloacetate -> CO2 + Pyruvate in the cytosol. oxaloacetate carboxy-lyase (pyruvate-forming) (EC 1.1.1.38), encoded by NC_010628_1_1214588_1215763.
- (2R)-2-hydroxy-4-oxopentanedioate <-> Pyruvate + Glyoxalate in the cytosol. D-4-Hydroxy-2-oxoglutarate glyoxylate-lyase (EC 4.1.2.55, 4.1.2.14), no gene assigned.
Subsystem: methylgallate degradation

- Phosphate + Acetyl-CoA <-> CoA + Acetylphosphate in the cytosol. acetyl-CoA:phosphate acetyltransferase (EC 2.3.1.8), no gene assigned.
- ATP + Acetate <-> ADP + Acetylphosphate in the cytosol. ATP:acetate phosphotransferase (EC 2.7.2.1), encoded by NC_010628_1_6039825_6041033.
Subsystem: acetate and ATP formation from acetyl-CoA I

- Phosphate + Acetyl-CoA <-> CoA + Acetylphosphate in the cytosol. acetyl-CoA:phosphate acetyltransferase (EC 2.3.1.8), no gene assigned.
- Phosphate + Sulfoacetaldehyde -> Acetylphosphate + Sulfite in the cytosol. acetyl-phosphate:sulfite S-acetyltransferase (acyl-phosphate hydrolysing, 2-oxoethyl-forming) (EC 2.3.3.15, 4.4.1.12), encoded by NC_010628_1_2128811_2127060.
Subsystem: sulfoacetaldehyde degradation I

- Phosphate + Acetyl-CoA <-> CoA + Acetylphosphate in the cytosol. acetyl-CoA:phosphate acetyltransferase (EC 2.3.1.8), no gene assigned.
- ATP + Acetate <-> ADP + Acetylphosphate in the cytosol. ATP:acetate phosphotransferase (EC 2.7.2.1), encoded by NC_010628_1_6039825_6041033.
Subsystem: pyruvate fermentation to acetate II

- Phosphate + Acetyl-CoA <-> CoA + Acetylphosphate in the cytosol. acetyl-CoA:phosphate acetyltransferase (EC 2.3.1.8), no gene assigned.
- Phosphate + Sulfoacetaldehyde -> Acetylphosphate + Sulfite in the cytosol. acetyl-phosphate:sulfite S-acetyltransferase (acyl-phosphate hydrolysing, 2-oxoethyl-forming) (EC 2.3.3.15, 4.4.1.12), encoded by NC_010628_1_2128811_2127060.
Subsystem: sulfolactate degradation II

- 2 Acetyl-CoA <-> CoA + Acetoacetyl-CoA in the cytosol. Acetyl-CoA:acetyl-CoA C-acetyltransferase (EC 2.3.1.16, 2.3.1.9), no gene assigned.
- Acetyl-CoA + Butyryl-CoA <-> CoA + 3-Oxohexanoyl-CoA in the cytosol. butanoyl-CoA:acetyl-CoA C-butanoyltransferase (EC 2.3.1.16), no gene assigned.
Subsystem: acetoacetate degradation (to acetyl CoA)

- 2 Acetyl-CoA <-> CoA + Acetoacetyl-CoA in the cytosol. Acetyl-CoA:acetyl-CoA C-acetyltransferase (EC 2.3.1.16, 2.3.1.9), no gene assigned.
- Acetyl-CoA + Butyryl-CoA <-> CoA + 3-Oxohexanoyl-CoA in the cytosol. butanoyl-CoA:acetyl-CoA C-butanoyltransferase (EC 2.3.1.16), no gene assigned.
Subsystem: ketolysis

- H2O + NAD + L-Glutamate <-> H+ + NH3 + NADH + 2-Oxoglutarate in the cytosol. L-Glutamate:NAD+ oxidoreductase (deaminating) (EC 1.4.1.2), no gene assigned.
Subsystem: L-glutamate degradation I

- H2O + NAD + L-Glutamate <-> H+ + NH3 + NADH + 2-Oxoglutarate in the cytosol. L-Glutamate:NAD+ oxidoreductase (deaminating) (EC 1.4.1.2), no gene assigned.
- H2O + L-Glutamate + NADP <-> H+ + NH3 + 2-Oxoglutarate + NADPH in the cytosol. L-Glutamate:NADP+ oxidoreductase (deaminating) (EC 1.4.1.4), encoded by NC_010628_1_4893939_4889401.
Subsystem: L-glutamate biosynthesis II

- H2O + NAD + L-Glutamate <-> H+ + NH3 + NADH + 2-Oxoglutarate in the cytosol. L-Glutamate:NAD+ oxidoreductase (deaminating) (EC 1.4.1.2), no gene assigned.
- H2O + L-Glutamate + NADP <-> H+ + NH3 + 2-Oxoglutarate + NADPH in the cytosol. L-Glutamate:NADP+ oxidoreductase (deaminating) (EC 1.4.1.4), encoded by NC_010628_1_4893939_4889401.
Subsystem: L-glutamate degradation X

- H2O + NAD + L-Glutamate <-> H+ + NH3 + NADH + 2-Oxoglutarate in the cytosol. L-Glutamate:NAD+ oxidoreductase (deaminating) (EC 1.4.1.2), no gene assigned.
Subsystem: ethene biosynthesis IV (engineered)

- H2O + L-Glutamate + NADP <-> H+ + NH3 + 2-Oxoglutarate + NADPH in the cytosol. L-Glutamate:NADP+ oxidoreductase (deaminating) (EC 1.4.1.4), encoded by NC_010628_1_4893939_4889401.
Subsystem: L-glutamate biosynthesis III

- H2O + L-Glutamine -> NH3 + L-Glutamate in the cytosol. L-Glutamine amidohydrolase (EC 3.5.1.38, 3.5.1.2), encoded by NC_010628_1_6184175_6184801 and NC_010628_1_8141686_8142351.
- H2O + D-Glutamine -> NH3 + D-Glutamate in the cytosol. D-Glutamine amidohydrolase (EC 3.5.1.38, 3.5.1.2), encoded by NC_010628_1_6184175_6184801 and NC_010628_1_8141686_8142351.
Subsystem: L-glutamine degradation I

- H2O + L-Glutamine -> NH3 + L-Glutamate in the cytosol. L-Glutamine amidohydrolase (EC 3.5.1.38, 3.5.1.2), encoded by NC_010628_1_6184175_6184801 and NC_010628_1_8141686_8142351.
- H2O + D-Glutamine -> NH3 + D-Glutamate in the cytosol. D-Glutamine amidohydrolase (EC 3.5.1.38, 3.5.1.2), encoded by NC_010628_1_6184175_6184801 and NC_010628_1_8141686_8142351.
Subsystem: L-glutamate biosynthesis I

- 2-Oxoglutarate + L-Alanine <-> Pyruvate + L-Glutamate in the cytosol. L-Alanine:2-oxoglutarate aminotransferase (EC 2.6.1.2), no gene assigned.
Subsystem: L-alanine degradation III

- 2-Oxoglutarate + L-Alanine <-> Pyruvate + L-Glutamate in the cytosol. L-Alanine:2-oxoglutarate aminotransferase (EC 2.6.1.2), no gene assigned.
Subsystem: L-alanine biosynthesis II

- 2-Oxoglutarate + L-Alanine <-> Pyruvate + L-Glutamate in the cytosol. L-Alanine:2-oxoglutarate aminotransferase (EC 2.6.1.2), no gene assigned.
- H+ + CO2 + Acetyl-CoA + 2 Reducedferredoxin <-> Pyruvate + CoA + 2 Oxidizedferredoxin in the cytosol. pyruvate ferredoxin oxidoreductase (EC 1.2.7.1), no gene assigned.
Subsystem: PWY-8189

- H2O + NADP + 2,5-Dioxopentanoate <-> 2 H+ + 2-Oxoglutarate + NADPH in the cytosol. 2,5-dioxopentanoate:NADP+ 5-oxidoreductase (EC 1.2.1.26), encoded by NC_010628_1_1438451_1439875 or NC_010628_1_5750450_5749086 or NC_010628_1_6551287_6552795 or NC_010628_1_981508_982773.
Subsystem: trans-4-hydroxy-L-proline degradation II

- H2O + NADP + 2,5-Dioxopentanoate <-> 2 H+ + 2-Oxoglutarate + NADPH in the cytosol. 2,5-dioxopentanoate:NADP+ 5-oxidoreductase (EC 1.2.1.26), encoded by NC_010628_1_1438451_1439875 or NC_010628_1_5750450_5749086 or NC_010628_1_6551287_6552795 or NC_010628_1_981508_982773.
Subsystem: D-arabinose degradation III

- H2O + NADP + 2,5-Dioxopentanoate <-> 2 H+ + 2-Oxoglutarate + NADPH in the cytosol. 2,5-dioxopentanoate:NADP+ 5-oxidoreductase (EC 1.2.1.26), encoded by NC_010628_1_1438451_1439875 or NC_010628_1_5750450_5749086 or NC_010628_1_6551287_6552795 or NC_010628_1_981508_982773.
Subsystem: D-galacturonate degradation II

- H2O + NADP + 2,5-Dioxopentanoate <-> 2 H+ + 2-Oxoglutarate + NADPH in the cytosol. 2,5-dioxopentanoate:NADP+ 5-oxidoreductase (EC 1.2.1.26), encoded by NC_010628_1_1438451_1439875 or NC_010628_1_5750450_5749086 or NC_010628_1_6551287_6552795 or NC_010628_1_981508_982773.
Subsystem: D-galactarate degradation II

- H2O + NADP + 2,5-Dioxopentanoate <-> 2 H+ + 2-Oxoglutarate + NADPH in the cytosol. 2,5-dioxopentanoate:NADP+ 5-oxidoreductase (EC 1.2.1.26), encoded by NC_010628_1_1438451_1439875 or NC_010628_1_5750450_5749086 or NC_010628_1_6551287_6552795 or NC_010628_1_981508_982773.
Subsystem: D-glucarate degradation II

- H2O + NADP + 2,5-Dioxopentanoate <-> 2 H+ + 2-Oxoglutarate + NADPH in the cytosol. 2,5-dioxopentanoate:NADP+ 5-oxidoreductase (EC 1.2.1.26), encoded by NC_010628_1_1438451_1439875 or NC_010628_1_5750450_5749086 or NC_010628_1_6551287_6552795 or NC_010628_1_981508_982773.
Subsystem: D-glucuronate degradation II

- H2O + NADP + 2,5-Dioxopentanoate <-> 2 H+ + 2-Oxoglutarate + NADPH in the cytosol. 2,5-dioxopentanoate:NADP+ 5-oxidoreductase (EC 1.2.1.26), encoded by NC_010628_1_1438451_1439875 or NC_010628_1_5750450_5749086 or NC_010628_1_6551287_6552795 or NC_010628_1_981508_982773.
Subsystem: D-xylose degradation III

- H2O + NADP + 2,5-Dioxopentanoate <-> 2 H+ + 2-Oxoglutarate + NADPH in the cytosol. 2,5-dioxopentanoate:NADP+ 5-oxidoreductase (EC 1.2.1.26), encoded by NC_010628_1_1438451_1439875 or NC_010628_1_5750450_5749086 or NC_010628_1_6551287_6552795 or NC_010628_1_981508_982773.
Subsystem: L-lyxonate degradation

- H2O + NADP + 2,5-Dioxopentanoate <-> 2 H+ + 2-Oxoglutarate + NADPH in the cytosol. 2,5-dioxopentanoate:NADP+ 5-oxidoreductase (EC 1.2.1.26), encoded by NC_010628_1_1438451_1439875 or NC_010628_1_5750450_5749086 or NC_010628_1_6551287_6552795 or NC_010628_1_981508_982773.
Subsystem: D-xylose degradation V

- H+ + CoA + Homocitrate <-> H2O + 2-Oxoglutarate + Acetyl-CoA in the cytosol. acetyl-CoA:2-oxoglutarate C-acetyltransferase (thioester-hydrolysing, carboxymethyl forming) (EC 2.3.3.14, 4.1.3.21), encoded by NC_010628_1_529981_531099.
- NAD + Isocitrate -> CO2 + NADH + 2-Oxoglutarate in the cytosol. Isocitrate:NAD+ oxidoreductase (decarboxylating) (EC 1.1.1.286, 1.1.1.41), no gene assigned.
Subsystem: L-lysine biosynthesis IV

- H+ + CoA + Homocitrate <-> H2O + 2-Oxoglutarate + Acetyl-CoA in the cytosol. acetyl-CoA:2-oxoglutarate C-acetyltransferase (thioester-hydrolysing, carboxymethyl forming) (EC 2.3.3.14, 4.1.3.21), encoded by NC_010628_1_529981_531099.
- NAD + Isocitrate -> CO2 + NADH + 2-Oxoglutarate in the cytosol. Isocitrate:NAD+ oxidoreductase (decarboxylating) (EC 1.1.1.286, 1.1.1.41), no gene assigned.
Subsystem: coenzyme B biosynthesis

- H+ + CoA + Homocitrate <-> H2O + 2-Oxoglutarate + Acetyl-CoA in the cytosol. acetyl-CoA:2-oxoglutarate C-acetyltransferase (thioester-hydrolysing, carboxymethyl forming) (EC 2.3.3.14, 4.1.3.21), encoded by NC_010628_1_529981_531099.
- NAD + Isocitrate -> CO2 + NADH + 2-Oxoglutarate in the cytosol. Isocitrate:NAD+ oxidoreductase (decarboxylating) (EC 1.1.1.286, 1.1.1.41), no gene assigned.
Subsystem: L-lysine biosynthesis V

- H+ + CoA + Homocitrate <-> H2O + 2-Oxoglutarate + Acetyl-CoA in the cytosol. acetyl-CoA:2-oxoglutarate C-acetyltransferase (thioester-hydrolysing, carboxymethyl forming) (EC 2.3.3.14, 4.1.3.21), encoded by NC_010628_1_529981_531099.
Subsystem: FeMo cofactor biosynthesis

- 2 H+ + O2 + Oxalate -> 2 CO2 + H2O2 in the cytosol. oxalate:oxygen oxidoreductase (EC 1.2.3.4), encoded by NC_010628_1_5496379_5494940.
Subsystem: oxalate degradation IV

- H2O + 2 NAD + UDP-glucose <-> 3 H+ + 2 NADH + UDPglucuronate in the cytosol. UDP-glucose:NAD+ 6-oxidoreductase (EC 1.1.1.22), encoded by NC_010628_1_6391413_6390019.
Subsystem: UDP-alpha-D-glucuronate biosynthesis (from UDP-glucose)

- H2O + 2 NAD + UDP-glucose <-> 3 H+ + 2 NADH + UDPglucuronate in the cytosol. UDP-glucose:NAD+ 6-oxidoreductase (EC 1.1.1.22), encoded by NC_010628_1_6391413_6390019.
- UDP-N-acetylglucosamine <-> UDP-N-acetyl-D-galactosamine in the cytosol. UDP-N-acetyl-D-glucosamine 4-epimerase (EC 5.1.3.2), encoded by NC_010628_1_280302_281279 or NC_010628_1_5201821_5200844 or NC_010628_1_6013215_6014171.
Subsystem: teichuronic acid biosynthesis (B. subtilis 168)

- UDP-glucose -> H2O + UDP-4-oxo-6-deoxy-D-glucose in the cytosol. UDP-glucose 4,6-hydro-lyase (UDP-4-dehydro-6-deoxy-D-glucose-forming) (EC 4.2.1.76), encoded by NC_010628_1_821073_820087.
Subsystem: UDP-beta-L-rhamnose biosynthesis

- ATP + Acetate <-> ADP + Acetylphosphate in the cytosol. ATP:acetate phosphotransferase (EC 2.7.2.1), encoded by NC_010628_1_6039825_6041033.
Subsystem: glycine degradation (Stickland reaction)

- Glyoxalate + L-Alanine -> Pyruvate + Glycine in the cytosol. L-Alanine:glyoxylate aminotransferase (EC 2.6.1.44), encoded by NC_010628_1_5222692_5223831 or NC_010628_1_5529686_5530825.
Subsystem: glycine biosynthesis III

- H2O + NAD + L-Alanine -> H+ + Pyruvate + NH3 + NADH in the cytosol. L-Alanine:NAD+ oxidoreductase (deaminating) (EC 1.4.1.1), encoded by NC_010628_1_5008909_5007836.
Subsystem: L-alanine degradation IV

- L-Alanine <-> D-Alanine in the cytosol. alanine racemase (EC 5.1.1.10, 5.1.1.1), encoded by NC_010628_1_6948520_6949632.
Subsystem: L-alanine degradation I

- L-Alanine <-> D-Alanine in the cytosol. alanine racemase (EC 5.1.1.10, 5.1.1.1), encoded by NC_010628_1_6948520_6949632.
Subsystem: ansatrienin biosynthesis

- L-Alanine <-> D-Alanine in the cytosol. alanine racemase (EC 5.1.1.10, 5.1.1.1), encoded by NC_010628_1_6948520_6949632.
Subsystem: PWY-8072

- UDP-N-acetylglucosamine <-> UDP-N-acetyl-D-galactosamine in the cytosol. UDP-N-acetyl-D-glucosamine 4-epimerase (EC 5.1.3.2), encoded by NC_010628_1_280302_281279 or NC_010628_1_5201821_5200844 or NC_010628_1_6013215_6014171.
Subsystem: UDP-N-acetyl-D-galactosamine biosynthesis I

- H+ + L-Lysine -> CO2 + Cadaverine in the cytosol. L-lysine carboxy-lyase (cadaverine-forming) (EC 4.1.1.18), no gene assigned.
Subsystem: aminopropylcadaverine biosynthesis

- H+ + L-Lysine -> CO2 + Cadaverine in the cytosol. L-lysine carboxy-lyase (cadaverine-forming) (EC 4.1.1.18), no gene assigned.
Subsystem: PWY0-1601

- H+ + L-Lysine -> CO2 + Cadaverine in the cytosol. L-lysine carboxy-lyase (cadaverine-forming) (EC 4.1.1.18), no gene assigned.
Subsystem: lupanine biosynthesis

- H+ + L-Lysine -> CO2 + Cadaverine in the cytosol. L-lysine carboxy-lyase (cadaverine-forming) (EC 4.1.1.18), no gene assigned.
Subsystem: desferrioxamine E biosynthesis

- H+ + L-Lysine -> CO2 + Cadaverine in the cytosol. L-lysine carboxy-lyase (cadaverine-forming) (EC 4.1.1.18), no gene assigned.
Subsystem: desferrioxamine B biosynthesis

- H+ + L-Lysine -> CO2 + Cadaverine in the cytosol. L-lysine carboxy-lyase (cadaverine-forming) (EC 4.1.1.18), no gene assigned.
Subsystem: bisucaberin biosynthesis

- ATP + L-Aspartate <-> ADP + 4-Phospho-L-aspartate in the cytosol. ATP:L-aspartate 4-phosphotransferase (EC 2.7.2.4), encoded by NC_010628_1_5716472_5715216.
- Phosphate + NADP + L-Aspartate4-semialdehyde <-> H+ + NADPH + 4-Phospho-L-aspartate in the cytosol. L-Aspartate-4-semialdehyde:NADP+ oxidoreductase (phosphorylating) (EC 1.2.1.11), encoded by NC_010628_1_992020_991031.
Subsystem: ectoine biosynthesis

- ATP + L-Aspartate <-> ADP + 4-Phospho-L-aspartate in the cytosol. ATP:L-aspartate 4-phosphotransferase (EC 2.7.2.4), encoded by NC_010628_1_5716472_5715216.
- Phosphate + NADP + L-Aspartate4-semialdehyde <-> H+ + NADPH + 4-Phospho-L-aspartate in the cytosol. L-Aspartate-4-semialdehyde:NADP+ oxidoreductase (phosphorylating) (EC 1.2.1.11), encoded by NC_010628_1_992020_991031.
Subsystem: 3-dehydroquinate biosynthesis II (archaea)

- ATP + L-Aspartate <-> ADP + 4-Phospho-L-aspartate in the cytosol. ATP:L-aspartate 4-phosphotransferase (EC 2.7.2.4), encoded by NC_010628_1_5716472_5715216.
- Phosphate + NADP + L-Aspartate4-semialdehyde <-> H+ + NADPH + 4-Phospho-L-aspartate in the cytosol. L-Aspartate-4-semialdehyde:NADP+ oxidoreductase (phosphorylating) (EC 1.2.1.11), encoded by NC_010628_1_992020_991031.
Subsystem: spermidine biosynthesis II

- ATP + L-Aspartate <-> ADP + 4-Phospho-L-aspartate in the cytosol. ATP:L-aspartate 4-phosphotransferase (EC 2.7.2.4), encoded by NC_010628_1_5716472_5715216.
- Phosphate + NADP + L-Aspartate4-semialdehyde <-> H+ + NADPH + 4-Phospho-L-aspartate in the cytosol. L-Aspartate-4-semialdehyde:NADP+ oxidoreductase (phosphorylating) (EC 1.2.1.11), encoded by NC_010628_1_992020_991031.
Subsystem: norspermidine biosynthesis

- ATP + L-Aspartate <-> ADP + 4-Phospho-L-aspartate in the cytosol. ATP:L-aspartate 4-phosphotransferase (EC 2.7.2.4), encoded by NC_010628_1_5716472_5715216.
- Phosphate + NADP + L-Aspartate4-semialdehyde <-> H+ + NADPH + 4-Phospho-L-aspartate in the cytosol. L-Aspartate-4-semialdehyde:NADP+ oxidoreductase (phosphorylating) (EC 1.2.1.11), encoded by NC_010628_1_992020_991031.
Subsystem: grixazone biosynthesis

- ATP + L-Aspartate <-> ADP + 4-Phospho-L-aspartate in the cytosol. ATP:L-aspartate 4-phosphotransferase (EC 2.7.2.4), encoded by NC_010628_1_5716472_5715216.
- Phosphate + NADP + L-Aspartate4-semialdehyde <-> H+ + NADPH + 4-Phospho-L-aspartate in the cytosol. L-Aspartate-4-semialdehyde:NADP+ oxidoreductase (phosphorylating) (EC 1.2.1.11), encoded by NC_010628_1_992020_991031.
Subsystem: cremeomycin biosynthesis

- ATP + L-Aspartate <-> ADP + 4-Phospho-L-aspartate in the cytosol. ATP:L-aspartate 4-phosphotransferase (EC 2.7.2.4), encoded by NC_010628_1_5716472_5715216.
- Phosphate + NADP + L-Aspartate4-semialdehyde <-> H+ + NADPH + 4-Phospho-L-aspartate in the cytosol. L-Aspartate-4-semialdehyde:NADP+ oxidoreductase (phosphorylating) (EC 1.2.1.11), encoded by NC_010628_1_992020_991031.
Subsystem: PWY-6559-2

- NH3 + ATP + L-Aspartate -> PPi + 2 H+ + AMP + L-Asparagine in the cytosol. L-Aspartate:ammonia ligase (AMP-forming) (EC 6.3.5.4), encoded by NC_010628_1_1672920_1674653.
- H2O + ATP + L-Glutamine + L-Aspartate -> PPi + 2 H+ + L-Glutamate + AMP + L-Asparagine in the cytosol. L-aspartate:L-glutamine amido-ligase (AMP-forming) (EC 6.3.5.4), encoded by NC_010628_1_1672920_1674653.
Subsystem: L-asparagine biosynthesis I

- NH3 + ATP + L-Aspartate -> PPi + 2 H+ + AMP + L-Asparagine in the cytosol. L-Aspartate:ammonia ligase (AMP-forming) (EC 6.3.5.4), encoded by NC_010628_1_1672920_1674653.
Subsystem: L-asparagine biosynthesis II